Biosynthesis of amino acids - Leifsonia xyli subsp. xyli CTCB07
KEGG pathway lxx01230
Organism: Leifsonia xyli subsp. xyli CTCB07 (Prokaryotes > Bacteria > Actinomycetota > Leifsonia)
Derived from the reference map by orthology, which does not show that the pathway is active here.
Class: Pathway map

This map presents a modular architecture of the biosynthesis pathways of twenty amino acids, which may be viewed as consisting of the core part and its extensions. The core part is the KEGG module for conversion of three-carbon compounds from glyceraldehyde-3P to pyruvate, together with the pathways around serine and glycine. This KEGG module is the most conserved one in the KEGG MODULE database and is found in almost all the completely sequenced genomes. The extensions are the pathways containing the reaction modules RM001, RM033, RM032, and RM002 for biosynthesis of branched-chain amino acids (left) and basic amino acids (bottom), and the pathways for biosynthesis of histidine and aromatic amino acids (top right). It is interesting to note that the so-called essential amino acids that cannot be synthesized in human and other organisms generally appear in these extensions. Furthermore, the bottom extension of basic amino acids appears to be most divergent containing multiple pathways for lysine biosynthesis and multiple gene sets for arginine biosynthesis.

Valine/isoleucine biosynthesis, pyruvate => valine / 2-oxobutanoate => isoleucine (module M00019, complete in this genome)
Step 1: Pyruvate => (S)-2-Acetolactate. (S)-2-Acetolactate + CO2 <=> 2 Pyruvate (R00226, EC 2.2.1.6). Catalysed by acetolactate synthase I/II/III large subunit: ilvB (Lxx13200); acetolactate synthase I/III small subunit: ilvN (Lxx13180).
Step 2: (S)-2-Acetolactate <=> 3-Hydroxy-3-methyl-2-oxobutanoic acid (R05071, EC 1.1.1.86). Catalysed by ketol-acid reductoisomerase: ilvC (Lxx13170).
Step 3: 3-Hydroxy-3-methyl-2-oxobutanoic acid => (R)-2,3-Dihydroxy-3-methylbutanoate. (R)-2,3-Dihydroxy-3-methylbutanoate + NADP+ <=> 3-Hydroxy-3-methyl-2-oxobutanoic acid + NADPH + H+ (R04440, EC 1.1.1.86). Catalysed by ketol-acid reductoisomerase: ilvC.
Alternative to steps 2-3: (S)-2-Acetolactate => (R)-2,3-Dihydroxy-3-methylbutanoate. (R)-2,3-Dihydroxy-3-methylbutanoate + NADP+ <=> (S)-2-Acetolactate + NADPH + H+ (R04439, EC 1.1.1.86). Catalysed by ketol-acid reductoisomerase: ilvC.
Step 4: (R)-2,3-Dihydroxy-3-methylbutanoate => 3-Methyl-2-oxobutanoic acid. (R)-2,3-Dihydroxy-3-methylbutanoate <=> 3-Methyl-2-oxobutanoic acid + H2O (R04441, EC 4.2.1.9). Catalysed by dihydroxy-acid dehydratase: ilvD (Lxx13210).
Step 5: 3-Methyl-2-oxobutanoic acid <=> L-Valine. L-Valine + 2-Oxoglutarate <=> 3-Methyl-2-oxobutanoic acid + L-Glutamate (R01214, EC 2.6.1.42). Catalysed by branched-chain amino acid aminotransferase: ilvE (Lxx13120).
Step 6: New starting compound: 2-Oxobutanoate => (S)-2-Aceto-2-hydroxybutanoate. Pyruvate + 2-Oxobutanoate <=> (S)-2-Aceto-2-hydroxybutanoate + CO2 (R08648, EC 2.2.1.6). Catalysed by acetolactate synthase I/II/III large subunit: ilvB; acetolactate synthase I/III small subunit: ilvN.
Step 7: (S)-2-Aceto-2-hydroxybutanoate <=> (R)-3-Hydroxy-3-methyl-2-oxopentanoate (R05069, EC 1.1.1.86). Catalysed by ketol-acid reductoisomerase: ilvC.
Step 8: (R)-3-Hydroxy-3-methyl-2-oxopentanoate => (R)-2,3-Dihydroxy-3-methylpentanoate. (R)-2,3-Dihydroxy-3-methylpentanoate + NADP+ <=> (R)-3-Hydroxy-3-methyl-2-oxopentanoate + NADPH + H+ (R05068, EC 1.1.1.86). Catalysed by ketol-acid reductoisomerase: ilvC.
Step 9: (R)-2,3-Dihydroxy-3-methylpentanoate => (S)-3-Methyl-2-oxopentanoic acid. (R)-2,3-Dihydroxy-3-methylpentanoate <=> (S)-3-Methyl-2-oxopentanoic acid + H2O (R05070, EC 4.2.1.9). Catalysed by dihydroxy-acid dehydratase: ilvD.
Step 10: (S)-3-Methyl-2-oxopentanoic acid <=> L-Isoleucine. L-Isoleucine + 2-Oxoglutarate <=> (S)-3-Methyl-2-oxopentanoic acid + L-Glutamate (R02199, EC 2.6.1.42). Catalysed by branched-chain amino acid aminotransferase: ilvE.

Lysine biosynthesis, succinyl-DAP pathway, aspartate => lysine (module M00016, complete in this genome)
Step 1: L-Aspartate => 4-Phospho-L-aspartate. ATP + L-Aspartate <=> ADP + 4-Phospho-L-aspartate (R00480, EC 2.7.2.4). Catalysed by aspartate kinase: lysC (Lxx03450).
Step 2: 4-Phospho-L-aspartate => L-Aspartate 4-semialdehyde. L-Aspartate 4-semialdehyde + Orthophosphate + NADP+ <=> 4-Phospho-L-aspartate + NADPH + H+ (R02291, EC 1.2.1.11). Catalysed by aspartate-semialdehyde dehydrogenase: asd (Lxx03460).
Step 3: L-Aspartate 4-semialdehyde => (2S,4S)-4-Hydroxy-2,3,4,5-tetrahydrodipicolinate. L-Aspartate 4-semialdehyde + Pyruvate <=> (2S,4S)-4-Hydroxy-2,3,4,5-tetrahydrodipicolinate + H2O (R10147, EC 4.3.3.7). Catalysed by 4-hydroxy-tetrahydrodipicolinate synthase: dapA (Lxx10270).
Step 4: (2S,4S)-4-Hydroxy-2,3,4,5-tetrahydrodipicolinate => 2,3,4,5-Tetrahydrodipicolinate. 2,3,4,5-Tetrahydrodipicolinate + NAD+ + H2O <=> (2S,4S)-4-Hydroxy-2,3,4,5-tetrahydrodipicolinate + NADH + H+ (R04198, EC 1.17.1.8). Catalysed by 4-hydroxy-tetrahydrodipicolinate reductase: dapB (Lxx16160). Alternatively: 2,3,4,5-Tetrahydrodipicolinate + NADP+ + H2O <=> (2S,4S)-4-Hydroxy-2,3,4,5-tetrahydrodipicolinate + NADPH + H+ (R04199, EC 1.17.1.8). Catalysed by 4-hydroxy-tetrahydrodipicolinate reductase: dapB.
Step 5: 2,3,4,5-Tetrahydrodipicolinate => N-Succinyl-2-L-amino-6-oxoheptanedioate. Succinyl-CoA + 2,3,4,5-Tetrahydrodipicolinate + H2O <=> CoA + N-Succinyl-2-L-amino-6-oxoheptanedioate (R04365, EC 2.3.1.117). Catalysed by 2,3,4,5-tetrahydropyridine-2,6-dicarboxylate N-succinyltransferase: dapD (Lxx09040).
Step 6: N-Succinyl-2-L-amino-6-oxoheptanedioate => N-Succinyl-LL-2,6-diaminoheptanedioate. N-Succinyl-LL-2,6-diaminoheptanedioate + 2-Oxoglutarate <=> N-Succinyl-2-L-amino-6-oxoheptanedioate + L-Glutamate (R04475, EC 2.6.1.17). Catalysed by acetylornithine/N-succinyldiaminopimelate aminotransferase: argD (Lxx06060).
Step 7: N-Succinyl-LL-2,6-diaminoheptanedioate => LL-2,6-Diaminoheptanedioate. N-Succinyl-LL-2,6-diaminoheptanedioate + H2O <=> Succinate + LL-2,6-Diaminoheptanedioate (R02734, EC 3.5.1.18). Catalysed by succinyl-diaminopimelate desuccinylase: dapE (Lxx09050).
Step 8: LL-2,6-Diaminoheptanedioate <=> meso-2,6-Diaminoheptanedioate (R02735, EC 5.1.1.7). Catalysed by diaminopimelate epimerase: dapF (Lxx15970).
Step 9: meso-2,6-Diaminoheptanedioate => L-Lysine. meso-2,6-Diaminoheptanedioate <=> L-Lysine + CO2 (R00451, EC 4.1.1.20). Catalysed by diaminopimelate decarboxylase: lysA (Lxx06860).

Histidine biosynthesis, PRPP => histidine (module M00026, complete in this genome)
Step 1: 5-Phospho-alpha-D-ribose 1-diphosphate => 1-(5-Phospho-D-ribosyl)-ATP. 1-(5-Phospho-D-ribosyl)-ATP + Diphosphate <=> ATP + 5-Phospho-alpha-D-ribose 1-diphosphate (R01071, EC 2.4.2.17). Catalysed by ATP phosphoribosyltransferase: hisG (Lxx11220).
Step 2: 1-(5-Phospho-D-ribosyl)-ATP => Phosphoribosyl-AMP. 1-(5-Phospho-D-ribosyl)-ATP + H2O <=> Phosphoribosyl-AMP + Diphosphate (R04035, EC 3.6.1.31). Catalysed by phosphoribosyl-ATP pyrophosphohydrolase: hisE (Lxx11210).
Step 3: Phosphoribosyl-AMP => 5-(5-Phospho-D-ribosylaminoformimino)-1-(5-phosphoribosyl)-imidazole-4-carboxamide. Phosphoribosyl-AMP + H2O <=> 5-(5-Phospho-D-ribosylaminoformimino)-1-(5-phosphoribosyl)-imidazole-4-carboxamide (R04037, EC 3.5.4.19). Catalysed by phosphoribosyl-AMP cyclohydrolase: hisI (Lxx11240).
Step 4: 5-(5-Phospho-D-ribosylaminoformimino)-1-(5-phosphoribosyl)-imidazole-4-carboxamide <=> N-(5'-Phospho-D-1'-ribulosylformimino)-5-amino-1-(5''-phospho-D-ribosyl)-4-imidazolecarboxamide (R04640, EC 5.3.1.16). Catalysed by phosphoribosyl isomerase A: hisA (Lxx15830).
Step 5: N-(5'-Phospho-D-1'-ribulosylformimino)-5-amino-1-(5''-phospho-D-ribosyl)-4-imidazolecarboxamide => D-erythro-1-(Imidazol-4-yl)glycerol 3-phosphate. N-(5'-Phospho-D-1'-ribulosylformimino)-5-amino-1-(5''-phospho-D-ribosyl)-4-imidazolecarboxamide + L-Glutamine <=> D-erythro-1-(Imidazol-4-yl)glycerol 3-phosphate + 1-(5'-Phosphoribosyl)-5-amino-4-imidazolecarboxamide + L-Glutamate (R04558, EC 4.3.2.10). Catalysed by imidazole glycerol-phosphate synthase subunit HisF: hisF (Lxx11230); imidazole glycerol-phosphate synthase subunit HisH: hisH (Lxx15840).
Step 6: D-erythro-1-(Imidazol-4-yl)glycerol 3-phosphate => 3-(Imidazol-4-yl)-2-oxopropyl phosphate. D-erythro-1-(Imidazol-4-yl)glycerol 3-phosphate <=> 3-(Imidazol-4-yl)-2-oxopropyl phosphate + H2O (R03457, EC 4.2.1.19). Catalysed by imidazoleglycerol-phosphate dehydratase: hisB (Lxx15850).
Step 7: 3-(Imidazol-4-yl)-2-oxopropyl phosphate => L-Histidinol phosphate. L-Histidinol phosphate + 2-Oxoglutarate <=> 3-(Imidazol-4-yl)-2-oxopropyl phosphate + L-Glutamate (R03243, EC 2.6.1.9). Catalysed by histidinol-phosphate aminotransferase: hisC1 (Lxx15860), hisC2 (Lxx25080).
Step 8: L-Histidinol phosphate => L-Histidinol. L-Histidinol phosphate + H2O <=> L-Histidinol + Orthophosphate (R03013, EC 3.1.3.15). Catalysed by histidinol-phosphatase: Lxx13400.
Step 9: L-Histidinol => L-Histidinal. L-Histidinol + NAD+ <=> L-Histidinal + NADH + H+ (R03012, EC 1.1.1.23). Catalysed by histidinol dehydrogenase: hisD (Lxx15120).
Step 10: L-Histidinal => L-Histidine. L-Histidinal + H2O + NAD+ <=> L-Histidine + NADH + H+ (R01163, EC 1.1.1.23). Catalysed by histidinol dehydrogenase: hisD.

Shikimate pathway, phosphoenolpyruvate + erythrose-4P => chorismate (module M00022, complete in this genome)
Step 1: Phosphoenolpyruvate + D-Erythrose 4-phosphate => 2-Dehydro-3-deoxy-D-arabino-heptonate 7-phosphate. Phosphoenolpyruvate + D-Erythrose 4-phosphate + H2O <=> 2-Dehydro-3-deoxy-D-arabino-heptonate 7-phosphate + Orthophosphate (R01826, EC 2.5.1.54). Catalysed by 3-deoxy-7-phosphoheptulonate synthase: aro (Lxx15410).
Step 2: 2-Dehydro-3-deoxy-D-arabino-heptonate 7-phosphate => 3-Dehydroquinate. 2-Dehydro-3-deoxy-D-arabino-heptonate 7-phosphate <=> 3-Dehydroquinate + Orthophosphate (R03083, EC 4.2.3.4). Catalysed by 3-dehydroquinate synthase: aroB (Lxx10970).
Step 3: 3-Dehydroquinate => 3-Dehydroshikimate. 3-Dehydroquinate <=> 3-Dehydroshikimate + H2O (R03084, EC 4.2.1.10). Catalysed by 3-dehydroquinate dehydratase II: aroD (Lxx10990).
Step 4: 3-Dehydroshikimate => Shikimate. Shikimate + NADP+ <=> 3-Dehydroshikimate + NADPH + H+ (R02413, EC 1.1.1.25). Catalysed by shikimate dehydrogenase: aroE (Lxx00310).
Step 5: Shikimate => Shikimate 3-phosphate. ATP + Shikimate <=> ADP + Shikimate 3-phosphate (R02412, EC 2.7.1.71). Catalysed by shikimate kinase: aroK (Lxx10960).
Step 6: Shikimate 3-phosphate => 5-O-(1-Carboxyvinyl)-3-phosphoshikimate. Phosphoenolpyruvate + Shikimate 3-phosphate <=> Orthophosphate + 5-O-(1-Carboxyvinyl)-3-phosphoshikimate (R03460, EC 2.5.1.19). Catalysed by 3-phosphoshikimate 1-carboxyvinyltransferase: aroA (Lxx19180).
Step 7: 5-O-(1-Carboxyvinyl)-3-phosphoshikimate => Chorismate. 5-O-(1-Carboxyvinyl)-3-phosphoshikimate <=> Chorismate + Orthophosphate (R01714, EC 4.2.3.5). Catalysed by chorismate synthase: aroC (Lxx10950).

Glycolysis, core module involving three-carbon compounds (module M00002, complete in this genome)
Step 1: Glycerone phosphate <=> D-Glyceraldehyde 3-phosphate. D-Glyceraldehyde 3-phosphate <=> Glycerone phosphate (R01015, EC 5.3.1.1). Catalysed by triosephosphate isomerase (TIM): tpiA (Lxx11540).
Step 2: D-Glyceraldehyde 3-phosphate <=> 3-Phospho-D-glyceroyl phosphate. D-Glyceraldehyde 3-phosphate + Orthophosphate + NAD+ <=> 3-Phospho-D-glyceroyl phosphate + NADH + H+ (R01061, EC 1.2.1.12). Catalysed by glyceraldehyde 3-phosphate dehydrogenase (phosphorylating): gap (Lxx11520).
Step 3: 3-Phospho-D-glyceroyl phosphate <=> 3-Phospho-D-glycerate. ATP + 3-Phospho-D-glycerate <=> ADP + 3-Phospho-D-glyceroyl phosphate (R01512, EC 2.7.2.3). Catalysed by phosphoglycerate kinase: Lxx11530.
Step 4: 3-Phospho-D-glycerate <=> 2-Phospho-D-glycerate. 2-Phospho-D-glycerate <=> 3-Phospho-D-glycerate (R01518, EC 5.4.2.11). Catalysed by 2,3-bisphosphoglycerate-dependent phosphoglycerate mutase: gpm (Lxx18320).
Step 5: 2-Phospho-D-glycerate <=> Phosphoenolpyruvate. 2-Phospho-D-glycerate <=> Phosphoenolpyruvate + H2O (R00658, EC 4.2.1.11). Catalysed by enolase 1/2/3: eno (Lxx17200).
Step 6: Phosphoenolpyruvate => Pyruvate. ATP + Pyruvate <=> ADP + Phosphoenolpyruvate (R00200, EC 2.7.1.40). Catalysed by pyruvate kinase: pyk (Lxx11340).

Threonine biosynthesis, aspartate => homoserine => threonine (module M00018, complete in this genome)
Step 1: L-Aspartate => 4-Phospho-L-aspartate. Reaction R00480 (lysC), as in step 1 of module M00016.
Step 2: 4-Phospho-L-aspartate => L-Aspartate 4-semialdehyde. Reaction R02291 (asd), as in step 2 of module M00016.
Step 3: L-Aspartate 4-semialdehyde => L-Homoserine. L-Homoserine + NAD+ <=> L-Aspartate 4-semialdehyde + NADH + H+ (R01773, EC 1.1.1.3). Catalysed by homoserine dehydrogenase: thrA (Lxx06870). Alternatively: L-Homoserine + NADP+ <=> L-Aspartate 4-semialdehyde + NADPH + H+ (R01775, EC 1.1.1.3). Catalysed by homoserine dehydrogenase: thrA.
Step 4: L-Homoserine => O-Phospho-L-homoserine. ATP + L-Homoserine <=> ADP + O-Phospho-L-homoserine (R01771, EC 2.7.1.39). Catalysed by homoserine kinase: thrB (Lxx06890).
Step 5: O-Phospho-L-homoserine => L-Threonine. O-Phospho-L-homoserine + H2O <=> L-Threonine + Orthophosphate (R01466, EC 4.2.3.1). Catalysed by threonine synthase: thrC (Lxx06880), Lxx14980.

Ornithine biosynthesis, glutamate => ornithine (module M00028, complete in this genome)
Step 1: L-Glutamate => N-Acetyl-L-glutamate. Acetyl-CoA + L-Glutamate <=> CoA + N-Acetyl-L-glutamate (R00259, EC 2.3.1.1). Catalysed by amino-acid N-acetyltransferase: Lxx21330; glutamate N-acetyltransferase / amino-acid N-acetyltransferase: argJ (Lxx06040).
Step 2: N-Acetyl-L-glutamate => N-Acetyl-L-glutamate 5-phosphate. ATP + N-Acetyl-L-glutamate <=> ADP + N-Acetyl-L-glutamate 5-phosphate (R02649, EC 2.7.2.8). Catalysed by acetylglutamate kinase: argB (Lxx06050).
Step 3: N-Acetyl-L-glutamate 5-phosphate => N-Acetyl-L-glutamate 5-semialdehyde. N-Acetyl-L-glutamate 5-semialdehyde + Orthophosphate + NADP+ <=> N-Acetyl-L-glutamate 5-phosphate + NADPH + H+ (R03443, EC 1.2.1.38). Catalysed by N-acetyl-gamma-glutamyl-phosphate reductase: argC (Lxx06030).
Step 4: N-Acetyl-L-glutamate 5-semialdehyde => N-Acetylornithine. N-Acetylornithine + 2-Oxoglutarate <=> N-Acetyl-L-glutamate 5-semialdehyde + L-Glutamate (R02283, EC 2.6.1.11). Catalysed by acetylornithine/N-succinyldiaminopimelate aminotransferase: argD.
Step 5: N-Acetylornithine => L-Ornithine. N-Acetylornithine + L-Glutamate <=> L-Ornithine + N-Acetyl-L-glutamate (R02282, EC 2.3.1.35). Catalysed by glutamate N-acetyltransferase / amino-acid N-acetyltransferase: argJ.

Pentose phosphate pathway, non-oxidative phase, fructose-6P => ribose-5P (module M00007, complete in this genome)
Step 1: D-Fructose 6-phosphate + D-Glyceraldehyde 3-phosphate <=> D-Erythrose 4-phosphate + D-Xylulose 5-phosphate (R01067, EC 2.2.1.1). Catalysed by transketolase: tktA1 (Lxx11620).
Step 2: D-Erythrose 4-phosphate + D-Fructose 6-phosphate <=> Sedoheptulose 7-phosphate + D-Glyceraldehyde 3-phosphate. Sedoheptulose 7-phosphate + D-Glyceraldehyde 3-phosphate <=> D-Erythrose 4-phosphate + D-Fructose 6-phosphate (R08575, EC 2.2.1.2). Catalysed by transaldolase: tal2 (Lxx11610).
Step 3: Sedoheptulose 7-phosphate + D-Glyceraldehyde 3-phosphate <=> D-Ribose 5-phosphate + D-Xylulose 5-phosphate (R01641, EC 2.2.1.1). Catalysed by transketolase: tktA1.
Step 4: D-Xylulose 5-phosphate <=> D-Ribulose 5-phosphate. D-Ribulose 5-phosphate <=> D-Xylulose 5-phosphate (R01529, EC 5.1.3.1). Catalysed by ribulose-phosphate 3-epimerase: Lxx11200.
Step 5: D-Ribulose 5-phosphate <=> D-Ribose 5-phosphate. D-Ribose 5-phosphate <=> D-Ribulose 5-phosphate (R01056, EC 5.3.1.6). Catalysed by ribose 5-phosphate isomerase B: rpiB (Lxx08770).

Serine biosynthesis, glycerate-3P => serine (module M00020, complete in this genome)
Step 1: 3-Phospho-D-glycerate <=> 3-Phosphonooxypyruvate. 3-Phospho-D-glycerate + NAD+ <=> 3-Phosphonooxypyruvate + NADH + H+ (R01513, EC 1.1.1.95). Catalysed by D-3-phosphoglycerate dehydrogenase / 2-oxoglutarate reductase: serA (Lxx13140).
Step 2: 3-Phosphonooxypyruvate <=> O-Phospho-L-serine. O-Phospho-L-serine + 2-Oxoglutarate <=> 3-Phosphonooxypyruvate + L-Glutamate (R04173, EC 2.6.1.52). Catalysed by phosphoserine aminotransferase: serC (Lxx17890).
Step 3: O-Phospho-L-serine => L-Serine. O-Phospho-L-serine + H2O <=> L-Serine + Orthophosphate (R00582, EC 3.1.3.3). Catalysed by phosphoserine phosphatase: serB (Lxx11750).

Citrate cycle, first carbon oxidation, oxaloacetate => 2-oxoglutarate (module M00010, complete in this genome)
Step 1: Oxaloacetate + Acetyl-CoA => Citrate. Citrate + CoA <=> Acetyl-CoA + H2O + Oxaloacetate (R00351, EC 2.3.3.1). Catalysed by citrate synthase: gltA2 (Lxx16220).
Step 2: Citrate => Isocitrate. Citrate <=> cis-Aconitate + H2O (R01325, EC 4.2.1.3). Catalysed by aconitate hydratase A / 2-methylisocitrate dehydratase: Lxx10440. Then: Isocitrate <=> cis-Aconitate + H2O (R01900, EC 4.2.1.3). Catalysed by aconitate hydratase A / 2-methylisocitrate dehydratase: Lxx10440. Alternatively: Citrate <=> Isocitrate (R01324, EC 4.2.1.3). Catalysed by aconitate hydratase A / 2-methylisocitrate dehydratase: Lxx10440.
Step 3: Isocitrate => 2-Oxoglutarate. Isocitrate + NADP+ <=> Oxalosuccinate + NADPH + H+ (R01899, EC 1.1.1.42). Catalysed by isocitrate dehydrogenase: icd (Lxx19490). Then: Oxalosuccinate <=> 2-Oxoglutarate + CO2 (R00268, EC 1.1.1.42). Catalysed by isocitrate dehydrogenase: icd. Alternatively: Isocitrate + NADP+ <=> 2-Oxoglutarate + CO2 + NADPH + H+ (R00267, EC 1.1.1.42). Catalysed by isocitrate dehydrogenase: icd.

Proline biosynthesis, glutamate => proline (module M00015, complete in this genome)
Step 1: L-Glutamate => L-Glutamyl 5-phosphate. ATP + L-Glutamate <=> ADP + L-Glutamyl 5-phosphate (R00239, EC 2.7.2.11). Catalysed by glutamate 5-kinase: proB (Lxx08070).
Step 2: L-Glutamyl 5-phosphate => L-Glutamate 5-semialdehyde. L-Glutamate 5-semialdehyde + Orthophosphate + NADP+ <=> L-Glutamyl 5-phosphate + NADPH + H+ (R03313, EC 1.2.1.41). Catalysed by glutamate-5-semialdehyde dehydrogenase: proA (Lxx08080).
Step 3: L-Glutamate 5-semialdehyde => (S)-1-Pyrroline-5-carboxylate. L-Glutamate 5-semialdehyde <=> (S)-1-Pyrroline-5-carboxylate + H2O (R03314). Non-enzymatic.
Step 4: (S)-1-Pyrroline-5-carboxylate => L-Proline. L-Proline + NADP+ <=> (S)-1-Pyrroline-5-carboxylate + NADPH + H+ (R01251, EC 1.5.1.2). Catalysed by pyrroline-5-carboxylate reductase: proC (Lxx01720).

Arginine biosynthesis, ornithine => arginine (module M00844, complete in this genome)
Step 1: Carbamoyl phosphate + L-Ornithine => L-Citrulline. Carbamoyl phosphate + L-Ornithine <=> Orthophosphate + L-Citrulline (R01398, EC 2.1.3.3). Catalysed by ornithine carbamoyltransferase: argF (Lxx06070).
Step 2: L-Citrulline + L-Aspartate => N-(L-Arginino)succinate. ATP + L-Citrulline + L-Aspartate <=> AMP + Diphosphate + N-(L-Arginino)succinate (R01954, EC 6.3.4.5). Catalysed by argininosuccinate synthase: argG (Lxx21970).
Step 3: N-(L-Arginino)succinate => L-Arginine + Fumarate. N-(L-Arginino)succinate <=> Fumarate + L-Arginine (R01086, EC 4.3.2.1). Catalysed by argininosuccinate lyase: argH (Lxx06080).

Methionine biosynthesis, aspartate => homoserine => methionine (module M00017, partly present)
Step 1: L-Aspartate => 4-Phospho-L-aspartate. Reaction R00480 (lysC), as in step 1 of module M00016.
Step 2: 4-Phospho-L-aspartate => L-Aspartate 4-semialdehyde. Reaction R02291 (asd), as in step 2 of module M00016.
Step 3: L-Aspartate 4-semialdehyde => L-Homoserine. Reaction R01773 (thrA), as in step 3 of module M00018. Alternatively: Reaction R01775 (thrA), as in step 3 of module M00018.
Step 4: L-Homoserine => O-Succinyl-L-homoserine. Succinyl-CoA + L-Homoserine <=> CoA + O-Succinyl-L-homoserine (R01777, EC 2.3.1.46). Catalysed by homoserine O-acetyltransferase/O-succinyltransferase: metA (Lxx18950).
Step 5: O-Succinyl-L-homoserine => L-Cystathionine. O-Succinyl-L-homoserine + L-Cysteine <=> L-Cystathionine + Succinate (R03260, EC 2.5.1.48). Catalysed by cystathionine gamma-synthase: metB (Lxx03230).
Step 6: From the product of step 3: L-Homoserine => O-Phospho-L-homoserine. Reaction R01771 (thrB), as in step 4 of module M00018.
Step 7: O-Phospho-L-homoserine => L-Cystathionine. Reaction R13363. No gene is listed for this step.
Step 8: L-Cystathionine => L-Homocysteine. Reaction R01286. No gene is listed for this step.
Step 9: L-Homocysteine => L-Methionine. Reaction R00946 or R04405. No gene is listed for this step.

Tryptophan biosynthesis, chorismate => tryptophan (module M00023, partly present)
Step 1: Chorismate => Anthranilate. Chorismate + Ammonia <=> Anthranilate + Pyruvate + H2O (R00985, EC 4.1.3.27). Catalysed by anthranilate synthase component I: trpE (Lxx11250). Alternatively: Chorismate + L-Glutamine <=> Anthranilate + Pyruvate + L-Glutamate (R00986, EC 4.1.3.27). Catalysed by anthranilate synthase component I: trpE.
Step 2: Anthranilate => N-(5-Phospho-D-ribosyl)anthranilate. N-(5-Phospho-D-ribosyl)anthranilate + Diphosphate <=> Anthranilate + 5-Phospho-alpha-D-ribose 1-diphosphate (R01073, EC 2.4.2.18). Catalysed by anthranilate phosphoribosyltransferase: trpD (Lxx09860).
Step 3: N-(5-Phospho-D-ribosyl)anthranilate <=> 1-(2-Carboxyphenylamino)-1-deoxy-D-ribulose 5-phosphate (R03509, EC 5.3.1.24). Catalysed by phosphoribosyl isomerase A: hisA.
Step 4: 1-(2-Carboxyphenylamino)-1-deoxy-D-ribulose 5-phosphate => Indoleglycerol phosphate. 1-(2-Carboxyphenylamino)-1-deoxy-D-ribulose 5-phosphate <=> Indoleglycerol phosphate + CO2 + H2O (R03508, EC 4.1.1.48). Catalysed by indole-3-glycerol phosphate synthase: trpC (Lxx11280).
Step 5: Indoleglycerol phosphate => L-Tryptophan. L-Serine + Indoleglycerol phosphate <=> L-Tryptophan + D-Glyceraldehyde 3-phosphate + H2O (R02722, EC 4.2.1.20). Catalysed by tryptophan synthase alpha chain: trpA (Lxx11300); tryptophan synthase beta chain: trpB (Lxx11290).

Phenylalanine biosynthesis, chorismate => phenylpyruvate => phenylalanine (module M00024, partly present)
Step 1: Chorismate <=> Prephenate (R01715, EC 5.4.99.5). Catalysed by chorismate mutase: tyrA (Lxx23250).
Step 2: Prephenate => Phenylpyruvate. Prephenate <=> Phenylpyruvate + H2O + CO2 (R01373, EC 4.2.1.51). Catalysed by prephenate dehydratase: pheA (Lxx02400).
Step 3: Phenylpyruvate => L-Phenylalanine. L-Phenylalanine + 2-Oxoglutarate <=> Phenylpyruvate + L-Glutamate (R00694, EC 2.6.1.9). Catalysed by histidinol-phosphate aminotransferase: hisC1, hisC2.

Tyrosine biosynthesis, chorismate => HPP => tyrosine (module M00025, partly present)
Step 1: Chorismate => Prephenate. Reaction R01715 (tyrA), as in step 1 of module M00024.
Step 2: Prephenate => 3-(4-Hydroxyphenyl)pyruvate. Prephenate + NAD+ <=> 3-(4-Hydroxyphenyl)pyruvate + CO2 + NADH + H+ (R01728, EC 1.3.1.12). Catalysed by prephenate dehydrogenase: tyrA (Lxx05720).
Step 3: 3-(4-Hydroxyphenyl)pyruvate => L-Tyrosine. L-Tyrosine + 2-Oxoglutarate <=> 3-(4-Hydroxyphenyl)pyruvate + L-Glutamate (R00734, EC 2.6.1.9). Catalysed by histidinol-phosphate aminotransferase: hisC1, hisC2.

Isoleucine biosynthesis, pyruvate => 2-oxobutanoate (module M00535, partly present)
Step 1: Pyruvate => (R)-2-Methylmalate. Reaction R07399. No gene is listed for this step.
Step 2: (R)-2-Methylmalate => 2-Methylmaleate. (R)-2-Methylmalate <=> 2-Methylmaleate + H2O (R03896, EC 4.2.1.35). Catalysed by 3-isopropylmalate/(R)-2-methylmalate dehydratase large subunit: leuC (Lxx09660); 3-isopropylmalate/(R)-2-methylmalate dehydratase small subunit: leuD (Lxx09680).
Step 3: 2-Methylmaleate => D-erythro-3-Methylmalate. 2-Methylmaleate + H2O <=> D-erythro-3-Methylmalate (R03898, EC 4.2.1.35). Catalysed by 3-isopropylmalate/(R)-2-methylmalate dehydratase large subunit: leuC; 3-isopropylmalate/(R)-2-methylmalate dehydratase small subunit: leuD.
Step 4: D-erythro-3-Methylmalate => 2-Oxobutanoate. 2-Oxobutanoate + CO2 + NADH + H+ <=> D-erythro-3-Methylmalate + NAD+ (R00994, EC 1.1.1.85). Catalysed by 3-isopropylmalate dehydrogenase: leuB (Lxx13130).

Formaldehyde assimilation, ribulose monophosphate pathway (module M00345, partly present)
Step 1: D-Ribulose 5-phosphate + Formaldehyde <=> D-arabino-Hex-3-ulose 6-phosphate. Reaction R05338. No gene is listed for this step.
Step 2: D-arabino-Hex-3-ulose 6-phosphate <=> D-Fructose 6-phosphate. Reaction R05339. No gene is listed for this step.
Step 3: D-Fructose 6-phosphate <=> D-Fructose 1,6-bisphosphate. ATP + D-Fructose 6-phosphate <=> ADP + D-Fructose 1,6-bisphosphate (R00756, EC 2.7.1.11). Catalysed by ATP-dependent phosphofructokinase / diphosphate-dependent phosphofructokinase: pfkA (Lxx07530).
Step 4: D-Fructose 1,6-bisphosphate <=> D-Glyceraldehyde 3-phosphate. D-Fructose 1,6-bisphosphate <=> Glycerone phosphate + D-Glyceraldehyde 3-phosphate (R01068, EC 4.1.2.13). Catalysed by fructose-bisphosphate aldolase, class II: fba (Lxx16680), agaY (Lxx19340).

Further reactions
L-Threonine => 2-Oxobutanoate. L-Threonine <=> 2-Oxobutanoate + Ammonia (R00996, EC 4.3.1.19). Catalysed by threonine dehydratase: ilvA (Lxx16900).
L-Methionine => S-Adenosyl-L-methionine. Orthophosphate + Diphosphate + S-Adenosyl-L-methionine <=> ATP + L-Methionine + H2O (R00177, EC 2.5.1.6). Catalysed by S-adenosylmethionine synthetase: metK (Lxx11150).
L-Arginine => L-Ornithine + Urea. L-Arginine + H2O <=> L-Ornithine + Urea (R00551, EC 3.5.3.1). Catalysed by arginase: arg1 (Lxx06520).
L-Arogenate => L-Phenylalanine. L-Arogenate <=> L-Phenylalanine + H2O + CO2 (R00691, EC 4.2.1.51). Catalysed by prephenate dehydratase: pheA.
L-Serine => O-Acetyl-L-serine. L-Serine + Acetyl-CoA <=> O-Acetyl-L-serine + CoA (R00586, EC 2.3.1.30). Catalysed by serine O-acetyltransferase: cysE (Lxx06920).
L-Serine + L-Homocysteine => L-Cystathionine. L-Serine + L-Homocysteine <=> L-Cystathionine + H2O (R01290, EC 4.2.1.22). Catalysed by cystathionine beta-synthase: cysM2 (Lxx17700).
D-Ribose 5-phosphate => 5-Phospho-alpha-D-ribose 1-diphosphate. ATP + D-Ribose 5-phosphate <=> AMP + 5-Phospho-alpha-D-ribose 1-diphosphate (R01049, EC 2.7.6.1). Catalysed by ribose-phosphate pyrophosphokinase: psrA (Lxx17420).
Pyruvate => Oxaloacetate. ATP + Pyruvate + HCO3- <=> ADP + Orthophosphate + Oxaloacetate (R00344, EC 6.4.1.1). Catalysed by pyruvate carboxylase: pycA (Lxx15470).
3-Methyl-2-oxobutanoic acid => alpha-Isopropylmalate. alpha-Isopropylmalate + CoA <=> Acetyl-CoA + 3-Methyl-2-oxobutanoic acid + H2O (R01213, EC 2.3.3.13). Catalysed by 2-isopropylmalate synthase: leuA (Lxx14490).
alpha-Isopropylmalate => (2R,3S)-3-Isopropylmalate. (2R,3S)-3-Isopropylmalate <=> alpha-Isopropylmalate (R10170, EC 4.2.1.33). Catalysed by 3-isopropylmalate/(R)-2-methylmalate dehydratase large subunit: leuC; 3-isopropylmalate/(R)-2-methylmalate dehydratase small subunit: leuD.
(2R,3S)-3-Isopropylmalate => 4-Methyl-2-oxopentanoate. (2R,3S)-3-Isopropylmalate + NAD+ <=> 4-Methyl-2-oxopentanoate + CO2 + NADH + H+ (R10052, EC 1.1.1.85). Catalysed by 3-isopropylmalate dehydrogenase: leuB.
L-Aspartate => L-Asparagine. ATP + L-Aspartate + L-Glutamine + H2O <=> AMP + Diphosphate + L-Asparagine + L-Glutamate (R00578, EC 6.3.5.4). Catalysed by asparagine synthase (glutamine-hydrolysing): asn (Lxx21710).
L-Glutamate => L-Glutamine. ATP + L-Glutamate + Ammonia <=> ADP + Orthophosphate + L-Glutamine (R00253, EC 6.3.1.2). Catalysed by glutamine synthetase: glnA (Lxx10010), glnA (Lxx10080).
L-Glutamine => L-Glutamate. 2 L-Glutamate + NADP+ <=> L-Glutamine + 2-Oxoglutarate + NADPH + H+ (R00114, EC 1.4.1.13). Catalysed by glutamate synthase (NADPH) large chain: gltB (Lxx11320); glutamate synthase (NADPH) small chain: gltD (Lxx11330).
Glycine <=> L-Serine. 5,10-Methylenetetrahydrofolate + Glycine + H2O <=> Tetrahydrofolate + L-Serine (R00945, EC 2.1.2.1). Catalysed by glycine hydroxymethyltransferase: glyA (Lxx18640).
L-Serine => Pyruvate. L-Serine <=> Pyruvate + Ammonia (R00220, EC 4.3.1.19). Catalysed by threonine dehydratase: ilvA.
(S)-1-Pyrroline-5-carboxylate => L-Proline. L-Proline + NAD+ <=> (S)-1-Pyrroline-5-carboxylate + NADH + H+ (R01248, EC 1.5.1.2). Catalysed by pyrroline-5-carboxylate reductase: proC.
L-Histidinol => L-Histidine. L-Histidinol + 2 NAD+ + H2O <=> L-Histidine + 2 NADH + 2 H+ (R01158, EC 1.1.1.23). Catalysed by histidinol dehydrogenase: hisD.
L-Leucine <=> 4-Methyl-2-oxopentanoate. L-Leucine + 2-Oxoglutarate <=> 4-Methyl-2-oxopentanoate + L-Glutamate (R01090, EC 2.6.1.42). Catalysed by branched-chain amino acid aminotransferase: ilvE.

Modules complete in this genome
Valine/isoleucine biosynthesis, pyruvate => valine / 2-oxobutanoate => isoleucine (M00019)
Serine biosynthesis, glycerate-3P => serine (M00020)
Shikimate pathway, phosphoenolpyruvate + erythrose-4P => chorismate (M00022)
Histidine biosynthesis, PRPP => histidine (M00026)
Ornithine biosynthesis, glutamate => ornithine (M00028)
Citrate cycle, first carbon oxidation, oxaloacetate => 2-oxoglutarate (M00010)
Glycolysis, core module involving three-carbon compounds (M00002)
PRPP biosynthesis, ribose-5P => PRPP (M00005)
Pentose phosphate pathway, non-oxidative phase, fructose-6P => ribose-5P (M00007)
Proline biosynthesis, glutamate => proline (M00015)
Lysine biosynthesis, succinyl-DAP pathway, aspartate => lysine (M00016)
Threonine biosynthesis, aspartate => homoserine => threonine (M00018)
Isoleucine biosynthesis, threonine => 2-oxobutanoate => isoleucine (M00570)
Leucine biosynthesis, 2-oxoisovalerate => 2-oxoisocaproate (M00432)
Arginine biosynthesis, ornithine => arginine (M00844)
